490.6 (emmamglass/Bacterial_Pathogens_GENRE_Database): Nitrotoluene degradation
Organism: Neisseria sicca
3 reactions and 2 genes.
The model file names no subsystems; reactions are grouped by the subsystem or pathway that their identifiers have in BiGG, VMH, KEGG or MetaCyc, so a group may be only a fragment of its pathway.
Gene identifiers with a prefix, such as nsi:A6J88_06940, appear to be sequence matches in KEGG and can belong to other species.

reaction | equation | compartment | EC | gene rule | PMID
rxn07804 | Trinitrotoluene + 2 NADPH + 2 H+ ⇌ 4-Hydroxylamino-2,6-dinitrotoluene + H2O + 2 NADP | cytosol | 1.-.-.- | nsi:A6J88_06940 or dde:Dde_0086 | -
rxn07807 | 2 NADH + 2 H+ + Trinitrotoluene ⇌ H2O + 2 NAD + 4-Hydroxylamino-2,6-dinitrotoluene | cytosol | 1.-.-.- | nsi:A6J88_06940 or dde:Dde_0086 | -
rxn07832 | 2 NADH + 2 H+ + Trinitrotoluene ⇌ 2-Hydroxylamino-4,6-dinitrotoluene + H2O + 2 NAD | cytosol | 1.-.-.- | nsi:A6J88_06940 or dde:Dde_0086 | -

Genes: nsi:A6J88_06940, dde:Dde_0086